modelKMX_COL (edkerk/pcSecYeastSpecies): Exchange and demand reactions (part 7 of 7)
Organism: an organism or community that the file does not name
10906 reactions.

Boundary reactions, cytoplasm, closed by default: KLMA 10006 misfolding; KLMA 10007 misfolding; KLMA 10012 misfolding; KLMA 10018 misfolding; KLMA 10035 misfolding; KLMA 10036 misfolding; KLMA 10051 misfolding; KLMA 10065 misfolding; KLMA 10079 misfolding; KLMA 10090 misfolding; KLMA 10097 misfolding; KLMA 10108 misfolding; KLMA 10124 misfolding; KLMA 10126 misfolding; KLMA 10137 misfolding; KLMA 10157 misfolding; KLMA 10176 misfolding; KLMA 10179 misfolding; KLMA 10180 misfolding; KLMA 10182 misfolding; KLMA 10186 misfolding; KLMA 10189 misfolding; KLMA 10192 misfolding; KLMA 10220 misfolding; KLMA 10243 misfolding; KLMA 10253 misfolding; KLMA 10294 misfolding; KLMA 10297 misfolding; KLMA 10305 misfolding; KLMA 10313 misfolding; KLMA 10316 misfolding; KLMA 10317 misfolding; KLMA 10331 misfolding; KLMA 10341 misfolding; KLMA 10389 misfolding; KLMA 10414 misfolding; KLMA 10419 misfolding; KLMA 10433 misfolding; KLMA 10434 misfolding; KLMA 10435 misfolding; KLMA 10436 misfolding; KLMA 10458 misfolding; KLMA 10462 misfolding; KLMA 10464 misfolding; KLMA 10468 misfolding; KLMA 10481 misfolding; KLMA 10483 misfolding; KLMA 10488 misfolding; KLMA 10505 misfolding; KLMA 10511 misfolding; KLMA 10513 misfolding; KLMA 10514 misfolding; KLMA 10524 misfolding; KLMA 10537 misfolding; KLMA 10540 misfolding; KLMA 10587 misfolding; KLMA 10592 misfolding; KLMA 10633 misfolding; KLMA 10663 misfolding; KLMA 10670 misfolding; KLMA 10673 misfolding; KLMA 10677 misfolding; KLMA 10682 misfolding; KLMA 10683 misfolding; KLMA 10705 misfolding; KLMA 10714 misfolding; KLMA 10731 misfolding; KLMA 10735 misfolding; KLMA 10742 misfolding; KLMA 10747 misfolding; KLMA 10752 misfolding; KLMA 10763 misfolding; KLMA 10771 misfolding; KLMA 10781 misfolding; KLMA 10783 misfolding; KLMA 10818 misfolding; KLMA 10819 misfolding; KLMA 10832 misfolding; KLMA 20023 misfolding; KLMA 20042 misfolding; KLMA 20046 misfolding; KLMA 20050 misfolding; KLMA 20074 misfolding; KLMA 20086 misfolding; KLMA 20098 misfolding; KLMA 20110 misfolding; KLMA 20153 misfolding; KLMA 20155 misfolding; KLMA 20165 misfolding; KLMA 20181 misfolding; KLMA 20220 misfolding; KLMA 20246 misfolding; KLMA 20256 misfolding; KLMA 20259 misfolding; KLMA 20276 misfolding; KLMA 20288 misfolding; KLMA 20290 misfolding; KLMA 20296 misfolding; KLMA 20304 misfolding; KLMA 20305 misfolding; KLMA 20331 misfolding; KLMA 20332 misfolding; KLMA 20333 misfolding; KLMA 20354 misfolding; KLMA 20370 misfolding; KLMA 20377 misfolding; KLMA 20407 misfolding; KLMA 20413 misfolding; KLMA 20414 misfolding; KLMA 20431 misfolding; KLMA 20447 misfolding; KLMA 20454 misfolding; KLMA 20459 misfolding; KLMA 20473 misfolding; KLMA 20483 misfolding; KLMA 20493 misfolding; KLMA 20552 misfolding; KLMA 20566 misfolding; KLMA 20597 misfolding; KLMA 20598 misfolding; KLMA 20604 misfolding; KLMA 20619 misfolding; KLMA 20629 misfolding; KLMA 20637 misfolding; KLMA 20643 misfolding; KLMA 20665 misfolding; KLMA 20672 misfolding; KLMA 20679 misfolding; KLMA 20734 misfolding; KLMA 20752 misfolding; KLMA 20753 misfolding; KLMA 20768 misfolding; KLMA 20781 misfolding; KLMA 20796 misfolding; KLMA 20827 misfolding; KLMA 20831 misfolding; KLMA 20832 misfolding; KLMA 20834 misfolding; KLMA 30009 misfolding; KLMA 30011 misfolding; KLMA 30016 misfolding; KLMA 30018 misfolding; KLMA 30024 misfolding; KLMA 30029 misfolding; KLMA 30042 misfolding; KLMA 30047 misfolding; KLMA 30070 misfolding; KLMA 30071 misfolding; KLMA 30075 misfolding; KLMA 30086 misfolding.

Boundary reactions, cytoplasm, closed by default: KLMA 30088 misfolding; KLMA 30099 misfolding; KLMA 30111 misfolding; KLMA 30136 misfolding; KLMA 30149 misfolding; KLMA 30154 misfolding; KLMA 30168 misfolding; KLMA 30199 misfolding; KLMA 30203 misfolding; KLMA 30211 misfolding; KLMA 30225 misfolding; KLMA 30227 misfolding; KLMA 30250 misfolding; KLMA 30254 misfolding; KLMA 30275 misfolding; KLMA 30282 misfolding; KLMA 30295 misfolding; KLMA 30314 misfolding; KLMA 30341 misfolding; KLMA 30365 misfolding; KLMA 30370 misfolding; KLMA 30398 misfolding; KLMA 30403 misfolding; KLMA 30405 misfolding; KLMA 30435 misfolding; KLMA 30449 misfolding; KLMA 30450 misfolding; KLMA 30477 misfolding; KLMA 30491 misfolding; KLMA 30504 misfolding; KLMA 30523 misfolding; KLMA 30526 misfolding; KLMA 30556 misfolding; KLMA 30557 misfolding; KLMA 30562 misfolding; KLMA 30577 misfolding; KLMA 30588 misfolding; KLMA 30602 misfolding; KLMA 30634 misfolding; KLMA 30641 misfolding; KLMA 30643 misfolding; KLMA 30650 misfolding; KLMA 30671 misfolding; KLMA 30687 misfolding; KLMA 30697 misfolding; KLMA 30705 misfolding; KLMA 30709 misfolding; KLMA 30719 misfolding; KLMA 30726 misfolding; KLMA 40007 misfolding; KLMA 40016 misfolding; KLMA 40018 misfolding; KLMA 40026 misfolding; KLMA 40044 misfolding; KLMA 40046 misfolding; KLMA 40053 misfolding; KLMA 40055 misfolding; KLMA 40081 misfolding; KLMA 40090 misfolding; KLMA 40102 misfolding; KLMA 40105 misfolding; KLMA 40107 misfolding; KLMA 40115 misfolding; KLMA 40122 misfolding; KLMA 40124 misfolding; KLMA 40125 misfolding; KLMA 40133 misfolding; KLMA 40148 misfolding; KLMA 40153 misfolding; KLMA 40161 misfolding; KLMA 40163 misfolding; KLMA 40191 misfolding; KLMA 40194 misfolding; KLMA 40198 misfolding; KLMA 40218 misfolding; KLMA 40220 misfolding; KLMA 40225 misfolding; KLMA 40231 misfolding; KLMA 40268 misfolding; KLMA 40290 misfolding; KLMA 40301 misfolding; KLMA 40310 misfolding; KLMA 40338 misfolding; KLMA 40342 misfolding; KLMA 40362 misfolding; KLMA 40365 misfolding; KLMA 40378 misfolding; KLMA 40388 misfolding; KLMA 40418 misfolding; KLMA 40426 misfolding; KLMA 40472 misfolding; KLMA 40487 misfolding; KLMA 40494 misfolding; KLMA 40502 misfolding; KLMA 40510 misfolding; KLMA 40512 misfolding; KLMA 40523 misfolding; KLMA 40524 misfolding; KLMA 40526 misfolding; KLMA 40552 misfolding; KLMA 40556 misfolding; KLMA 40571 misfolding; KLMA 40587 misfolding; KLMA 50016 misfolding; KLMA 50017 misfolding; KLMA 50019 misfolding; KLMA 50022 misfolding; KLMA 50024 misfolding; KLMA 50036 misfolding; KLMA 50038 misfolding; KLMA 50048 misfolding; KLMA 50067 misfolding; KLMA 50076 misfolding; KLMA 50082 misfolding; KLMA 50084 misfolding; KLMA 50113 misfolding; KLMA 50117 misfolding; KLMA 50129 misfolding; KLMA 50151 misfolding; KLMA 50154 misfolding; KLMA 50161 misfolding; KLMA 50178 misfolding; KLMA 50183 misfolding; KLMA 50193 misfolding; KLMA 50217 misfolding; KLMA 50226 misfolding; KLMA 50229 misfolding; KLMA 50241 misfolding; KLMA 50258 misfolding; KLMA 50269 misfolding; KLMA 50270 misfolding; KLMA 50283 misfolding; KLMA 50296 misfolding; KLMA 50304 misfolding; KLMA 50315 misfolding; KLMA 50317 misfolding; KLMA 50328 misfolding; KLMA 50345 misfolding; KLMA 50347 misfolding; KLMA 50349 misfolding; KLMA 50384 misfolding; KLMA 50389 misfolding; KLMA 50402 misfolding; KLMA 50419 misfolding; KLMA 50431 misfolding; KLMA 50452 misfolding; KLMA 50459 misfolding; KLMA 50467 misfolding; KLMA 50471 misfolding; KLMA 50477 misfolding.

Boundary reactions, cytoplasm, closed by default: KLMA 50488 misfolding; KLMA 50492 misfolding; KLMA 50503 misfolding; KLMA 50519 misfolding; KLMA 50533 misfolding; KLMA 50536 misfolding; KLMA 50565 misfolding; KLMA 50575 misfolding; KLMA 50592 misfolding; KLMA 50608 misfolding; KLMA 50610 misfolding; KLMA 50613 misfolding; KLMA 50619 misfolding; KLMA 50631 misfolding; KLMA 50635 misfolding; KLMA 50636 misfolding; KLMA 60006 misfolding; KLMA 60019 misfolding; KLMA 60024 misfolding; KLMA 60029 misfolding; KLMA 60032 misfolding; KLMA 60075 misfolding; KLMA 60078 misfolding; KLMA 60082 misfolding; KLMA 60087 misfolding; KLMA 60125 misfolding; KLMA 60130 misfolding; KLMA 60131 misfolding; KLMA 60162 misfolding; KLMA 60176 misfolding; KLMA 60206 misfolding; KLMA 60219 misfolding; KLMA 60222 misfolding; KLMA 60227 misfolding; KLMA 60260 misfolding; KLMA 60261 misfolding; KLMA 60279 misfolding; KLMA 60282 misfolding; KLMA 60286 misfolding; KLMA 60301 misfolding; KLMA 60317 misfolding; KLMA 60320 misfolding; KLMA 60378 misfolding; KLMA 60382 misfolding; KLMA 60383 misfolding; KLMA 60406 misfolding; KLMA 60412 misfolding; KLMA 60413 misfolding; KLMA 60415 misfolding; KLMA 60423 misfolding; KLMA 60425 misfolding; KLMA 60427 misfolding; KLMA 60434 misfolding; KLMA 60439 misfolding; KLMA 60442 misfolding; KLMA 60445 misfolding; KLMA 60451 misfolding; KLMA 60452 misfolding; KLMA 60461 misfolding; KLMA 60464 misfolding; KLMA 60469 misfolding; KLMA 60476 misfolding; KLMA 60481 misfolding; KLMA 60514 misfolding; KLMA 70014 misfolding; KLMA 70017 misfolding; KLMA 70034 misfolding; KLMA 70044 misfolding; KLMA 70082 misfolding; KLMA 70102 misfolding; KLMA 70123 misfolding; KLMA 70127 misfolding; KLMA 70159 misfolding; KLMA 70162 misfolding; KLMA 70170 misfolding; KLMA 70179 misfolding; KLMA 70183 misfolding; KLMA 70192 misfolding; KLMA 70193 misfolding; KLMA 70219 misfolding; KLMA 70249 misfolding; KLMA 70271 misfolding; KLMA 70278 misfolding; KLMA 70281 misfolding; KLMA 70312 misfolding; KLMA 70349 misfolding; KLMA 70370 misfolding; KLMA 70371 misfolding; KLMA 70385 misfolding; KLMA 70404 misfolding; KLMA 80017 misfolding; KLMA 80018 misfolding; KLMA 80026 misfolding; KLMA 80050 misfolding; KLMA 80051 misfolding; KLMA 80059 misfolding; KLMA 80061 misfolding; KLMA 80066 misfolding; KLMA 80099 misfolding; KLMA 80113 misfolding; KLMA 80142 misfolding; KLMA 80149 misfolding; KLMA 80153 misfolding; KLMA 80165 misfolding; KLMA 80178 misfolding; KLMA 80180 misfolding; KLMA 80200 misfolding; KLMA 80294 misfolding; KLMA 80299 misfolding; KLMA 80301 misfolding; KLMA 80302 misfolding; KLMA 80306 misfolding; KLMA 80312 misfolding; KLMA 80317 misfolding; KLMA 80318 misfolding; KLMA 80332 misfolding; KLMA 80334 misfolding; KLMA 80339 misfolding; KLMA 80344 misfolding; KLMA 80348 misfolding; KLMA 80361 misfolding; KLMA 80367 misfolding; KLMA 80369 misfolding; KLMA 80406 misfolding; KLMA 80412 misfolding; KLMA 10112 misfolding; KLMA 10400 misfolding; KLMA 10480 misfolding; KLMA 10585 misfolding; KLMA 10588 misfolding; KLMA 10729 misfolding; KLMA 10796 misfolding; KLMA 10812 misfolding; KLMA 20078 misfolding; KLMA 20081 misfolding; KLMA 20264 misfolding; KLMA 20391 misfolding; KLMA 20450 misfolding; KLMA 20498 misfolding; KLMA 20650 misfolding; KLMA 20651 misfolding; KLMA 20714 misfolding; KLMA 30033 misfolding; KLMA 30095 misfolding; KLMA 30117 misfolding; KLMA 30171 misfolding; KLMA 30180 misfolding; KLMA 30206 misfolding; KLMA 30210 misfolding; KLMA 30270 misfolding.

Boundary reactions, cytoplasm, closed by default: KLMA 30340 misfolding; KLMA 30428 misfolding; KLMA 30484 misfolding; KLMA 30519 misfolding; KLMA 30546 misfolding; KLMA 30694 misfolding; KLMA 40185 misfolding; KLMA 40330 misfolding; KLMA 40380 misfolding; KLMA 40545 misfolding; KLMA 40560 misfolding; KLMA 50133 misfolding; KLMA 50340 misfolding; KLMA 50374 misfolding; KLMA 50404 misfolding; KLMA 50557 misfolding; KLMA 50598 misfolding; KLMA 60239 misfolding; KLMA 60342 misfolding; KLMA 60344 misfolding; KLMA 60410 misfolding; KLMA 60484 misfolding; KLMA 60508 misfolding; KLMA 60523 misfolding; KLMA 70075 misfolding; KLMA 70137 misfolding; KLMA 70168 misfolding; KLMA 70400 misfolding; KLMA 80036 misfolding; KLMA 80155 misfolding; KLMA 80173 misfolding; KLMA 80181 misfolding; KLMA 10083 misfolding; KLMA 10199 misfolding; KLMA 10275 misfolding; KLMA 10286 misfolding; KLMA 10376 misfolding; KLMA 10503 misfolding; KLMA 10507 misfolding; KLMA 10526 misfolding; KLMA 10531 misfolding; KLMA 10631 misfolding; KLMA 10694 misfolding; KLMA 10700 misfolding; KLMA 10701 misfolding; KLMA 10702 misfolding; KLMA 10719 misfolding; KLMA 10769 misfolding; KLMA 10786 misfolding; KLMA 20031 misfolding; KLMA 20053 misfolding; KLMA 20054 misfolding; KLMA 20084 misfolding; KLMA 20091 misfolding; KLMA 20112 misfolding; KLMA 20268 misfolding; KLMA 20318 misfolding; KLMA 20339 misfolding; KLMA 20340 misfolding; KLMA 20355 misfolding; KLMA 20356 misfolding; KLMA 20403 misfolding; KLMA 20409 misfolding; KLMA 20442 misfolding; KLMA 20482 misfolding; KLMA 20492 misfolding; KLMA 20495 misfolding; KLMA 20525 misfolding; KLMA 20540 misfolding; KLMA 20558 misfolding; KLMA 20590 misfolding; KLMA 20656 misfolding; KLMA 20661 misfolding; KLMA 20742 misfolding; KLMA 20760 misfolding; KLMA 20762 misfolding; KLMA 20783 misfolding; KLMA 20810 misfolding; KLMA 30059 misfolding; KLMA 30060 misfolding; KLMA 30066 misfolding; KLMA 30115 misfolding; KLMA 30184 misfolding; KLMA 30219 misfolding; KLMA 30262 misfolding; KLMA 30264 misfolding; KLMA 30457 misfolding; KLMA 30466 misfolding; KLMA 30469 misfolding; KLMA 30478 misfolding; KLMA 30493 misfolding; KLMA 30594 misfolding; KLMA 30649 misfolding; KLMA 30664 misfolding; KLMA 30712 misfolding; KLMA 40039 misfolding; KLMA 40080 misfolding; KLMA 40094 misfolding; KLMA 40189 misfolding; KLMA 40274 misfolding; KLMA 40393 misfolding; KLMA 40405 misfolding; KLMA 40415 misfolding; KLMA 40432 misfolding; KLMA 40443 misfolding; KLMA 40444 misfolding; KLMA 40452 misfolding; KLMA 40465 misfolding; KLMA 40482 misfolding; KLMA 40493 misfolding; KLMA 40530 misfolding; KLMA 40558 misfolding; KLMA 40577 misfolding; KLMA 40581 misfolding; KLMA 40609 misfolding; KLMA 50008 misfolding; KLMA 50072 misfolding; KLMA 50143 misfolding; KLMA 50146 misfolding; KLMA 50157 misfolding; KLMA 50170 misfolding; KLMA 50200 misfolding; KLMA 50210 misfolding; KLMA 50245 misfolding; KLMA 50262 misfolding; KLMA 50264 misfolding; KLMA 50288 misfolding; KLMA 50418 misfolding; KLMA 50466 misfolding; KLMA 50473 misfolding; KLMA 50474 misfolding; KLMA 50616 misfolding; KLMA 50618 misfolding; KLMA 60008 misfolding; KLMA 60025 misfolding; KLMA 60069 misfolding; KLMA 60146 misfolding; KLMA 60235 misfolding; KLMA 60313 misfolding; KLMA 60407 misfolding; KLMA 60411 misfolding; KLMA 60430 misfolding; KLMA 60438 misfolding; KLMA 60491 misfolding; KLMA 60504 misfolding; KLMA 60532 misfolding; KLMA 60540 misfolding; KLMA 70037 misfolding; KLMA 70070 misfolding; KLMA 70092 misfolding.

Boundary reactions, cytoplasm, closed by default: KLMA 70149 misfolding; KLMA 70155 misfolding; KLMA 70190 misfolding; KLMA 70234 misfolding; KLMA 70297 misfolding; KLMA 70315 misfolding; KLMA 70322 misfolding; KLMA 70358 misfolding; KLMA 70365 misfolding; KLMA 70419 misfolding; KLMA 70422 misfolding; KLMA 70440 misfolding; KLMA 80081 misfolding; KLMA 80096 misfolding; KLMA 80222 misfolding; KLMA 80354 misfolding; KLMA 80365 misfolding; KLMA 80401 misfolding; KLMA 80413 misfolding.

Boundary reactions, vacuolar membrane, leaves the system: KLMA_10102_misfolding; KLMA_20681_misfolding; KLMA_60557_misfolding; KLMA_70424_misfolding; KLMA_80233_misfolding.

Boundary reactions, mitochondrial membrane, closed by default: KLMA_10125_misfolding; KLMA_10163_misfolding; KLMA_10222_misfolding; KLMA_10581_misfolding; KLMA_10794_misfolding; KLMA_20244_misfolding; KLMA_20466_misfolding; KLMA_20608_misfolding; KLMA_40178_misfolding; KLMA_70261_misfolding; KLMA_70307_misfolding; KLMA_80408_misfolding.

Boundary reactions, mitochondrion, closed by default: KLMA 10153 misfolding; KLMA 10279 misfolding; KLMA 10336 misfolding; KLMA 10429 misfolding; KLMA 10439 misfolding; KLMA 10493 misfolding; KLMA 10564 misfolding; KLMA 10621 misfolding; KLMA 10626 misfolding; KLMA 10692 misfolding; KLMA 10695 misfolding; KLMA 10712 misfolding; KLMA 10797 misfolding; KLMA 10804 misfolding; KLMA 10807 misfolding; KLMA 20005 misfolding; KLMA 20043 misfolding; KLMA 20062 misfolding; KLMA 20105 misfolding; KLMA 20158 misfolding; KLMA 20172 misfolding; KLMA 20243 misfolding; KLMA 20278 misfolding; KLMA 20351 misfolding; KLMA 20484 misfolding; KLMA 20559 misfolding; KLMA 20568 misfolding; KLMA 20575 misfolding; KLMA 20808 misfolding; KLMA 20817 misfolding; KLMA 30013 misfolding; KLMA 30089 misfolding; KLMA 30105 misfolding; KLMA 30148 misfolding; KLMA 30196 misfolding; KLMA 30243 misfolding; KLMA 30292 misfolding; KLMA 30312 misfolding; KLMA 30424 misfolding; KLMA 30527 misfolding; KLMA 30530 misfolding; KLMA 30631 misfolding; KLMA 30654 misfolding; KLMA 30679 misfolding; KLMA 30695 misfolding; KLMA 30722 misfolding; KLMA 40047 misfolding; KLMA 40110 misfolding; KLMA 40139 misfolding; KLMA 40238 misfolding; KLMA 40259 misfolding; KLMA 40404 misfolding; KLMA 40470 misfolding; KLMA 40488 misfolding; KLMA 40624 misfolding; KLMA 50012 misfolding; KLMA 50050 misfolding; KLMA 50095 misfolding; KLMA 50104 misfolding; KLMA 50231 misfolding; KLMA 50260 misfolding; KLMA 50274 misfolding; KLMA 50297 misfolding; KLMA 50301 misfolding; KLMA 50333 misfolding; KLMA 50469 misfolding; KLMA 50493 misfolding; KLMA 50513 misfolding; KLMA 50581 misfolding; KLMA 60091 misfolding; KLMA 60167 misfolding; KLMA 60226 misfolding; KLMA 60271 misfolding; KLMA 60335 misfolding; KLMA 60357 misfolding; KLMA 60393 misfolding; KLMA 60462 misfolding; KLMA 60482 misfolding; KLMA 60527 misfolding; KLMA 60529 misfolding; KLMA 60541 misfolding; KLMA 70077 misfolding; KLMA 70175 misfolding; KLMA 70184 misfolding; KLMA 70286 misfolding; KLMA 70339 misfolding; KLMA 70359 misfolding; KLMA 70429 misfolding; KLMA 70443 misfolding; KLMA 70444 misfolding; KLMA 80028 misfolding; KLMA 80130 misfolding; KLMA 80139 misfolding; KLMA 80159 misfolding; KLMA 80221 misfolding; KLMA 80296 misfolding; KLMA 80336 misfolding; KLMA 80375 misfolding; KLMA 80395 misfolding.

Boundary reactions, nucleus, leaves the system: KLMA 10383 misfolding; KLMA 10741 misfolding; KLMA 10772 misfolding; KLMA 20408 misfolding; KLMA 20673 misfolding; KLMA 30224 misfolding; KLMA 30300 misfolding; KLMA 40344 misfolding; KLMA 40588 misfolding; KLMA 50295 misfolding; KLMA 60090 misfolding; KLMA 60114 misfolding; KLMA 60252 misfolding; KLMA 60284 misfolding; KLMA 60493 misfolding; KLMA 70448 misfolding; KLMA 10706 misfolding; KLMA 50462 misfolding; KLMA 10022 misfolding; KLMA 10031 misfolding; KLMA 10085 misfolding; KLMA 10209 misfolding; KLMA 10262 misfolding; KLMA 10302 misfolding; KLMA 10334 misfolding; KLMA 10349 misfolding; KLMA 10388 misfolding; KLMA 10405 misfolding; KLMA 10418 misfolding; KLMA 10484 misfolding; KLMA 10721 misfolding; KLMA 10791 misfolding; KLMA 20051 misfolding; KLMA 20126 misfolding; KLMA 20128 misfolding; KLMA 20139 misfolding; KLMA 20147 misfolding; KLMA 20159 misfolding; KLMA 20173 misfolding; KLMA 20192 misfolding; KLMA 20233 misfolding; KLMA 20302 misfolding; KLMA 20320 misfolding; KLMA 20359 misfolding; KLMA 20373 misfolding; KLMA 20398 misfolding; KLMA 20411 misfolding; KLMA 20437 misfolding; KLMA 20443 misfolding; KLMA 20478 misfolding; KLMA 20508 misfolding; KLMA 20630 misfolding; KLMA 20662 misfolding; KLMA 20682 misfolding; KLMA 20683 misfolding; KLMA 20693 misfolding; KLMA 20738 misfolding; KLMA 20739 misfolding; KLMA 30083 misfolding; KLMA 30128 misfolding; KLMA 30190 misfolding; KLMA 30222 misfolding; KLMA 30229 misfolding; KLMA 30307 misfolding; KLMA 30382 misfolding; KLMA 30393 misfolding; KLMA 30479 misfolding; KLMA 30507 misfolding; KLMA 30511 misfolding; KLMA 30548 misfolding; KLMA 30549 misfolding; KLMA 30656 misfolding; KLMA 40011 misfolding; KLMA 40012 misfolding; KLMA 40072 misfolding; KLMA 40168 misfolding; KLMA 40228 misfolding; KLMA 40243 misfolding; KLMA 40251 misfolding; KLMA 40302 misfolding; KLMA 40328 misfolding; KLMA 40369 misfolding; KLMA 40375 misfolding; KLMA 40422 misfolding; KLMA 40430 misfolding; KLMA 40431 misfolding; KLMA 40435 misfolding; KLMA 40500 misfolding; KLMA 40503 misfolding; KLMA 40546 misfolding; KLMA 40555 misfolding; KLMA 40579 misfolding; KLMA 40607 misfolding; KLMA 40619 misfolding; KLMA 50045 misfolding; KLMA 50057 misfolding; KLMA 50085 misfolding; KLMA 50119 misfolding; KLMA 50186 misfolding; KLMA 50208 misfolding; KLMA 50291 misfolding; KLMA 50311 misfolding; KLMA 50356 misfolding; KLMA 50378 misfolding; KLMA 50385 misfolding; KLMA 50424 misfolding; KLMA 50430 misfolding; KLMA 50445 misfolding; KLMA 50487 misfolding; KLMA 50559 misfolding; KLMA 60062 misfolding; KLMA 60122 misfolding; KLMA 60136 misfolding; KLMA 60153 misfolding; KLMA 60172 misfolding; KLMA 60179 misfolding; KLMA 60197 misfolding; KLMA 60232 misfolding; KLMA 60277 misfolding; KLMA 60396 misfolding; KLMA 70039 misfolding; KLMA 70047 misfolding; KLMA 70197 misfolding; KLMA 70235 misfolding; KLMA 70238 misfolding; KLMA 70282 misfolding; KLMA 70284 misfolding; KLMA 70290 misfolding; KLMA 70362 misfolding; KLMA 70380 misfolding; KLMA 70414 misfolding; KLMA 70415 misfolding; KLMA 70417 misfolding; KLMA 70445 misfolding; KLMA 70449 misfolding; KLMA 80023 misfolding; KLMA 80030 misfolding; KLMA 80126 misfolding; KLMA 80170 misfolding; KLMA 80194 misfolding; KLMA 80272 misfolding; KLMA 80399 misfolding; KLMA 80402 misfolding.

Boundary reactions, peroxisome, leaves the system: KLMA 10437 misfolding; KLMA 10640 misfolding; KLMA 20057 misfolding; KLMA 20263 misfolding; KLMA 20774 misfolding; KLMA 30325 misfolding; KLMA 30640 misfolding; KLMA 40083 misfolding; KLMA 60086 misfolding; KLMA 60243 misfolding; KLMA 60401 misfolding; KLMA 70426 misfolding.

Boundary reactions, vacuole, leaves the system: KLMA 30672 misfolding; KLMA 60073 misfolding; KLMA 30127 misfolding; KLMA 70054 misfolding.

Boundary reactions, endoplasmic reticulum membrane, leaves the system: sec_SRPC_complex; sec_SRC_complex; sec_SEC61C_complex; sec_SSH1C_complex; sec_SPC_complex; sec_Ssa1_Ydj1_Snl1_complex; sec_SEC61SEC63C_complex; sec_Get1_Get2_complex; sec_GPIR_complex; sec_Bst1p_complex; sec_Per1p_complex; sec_Gup1p_complex; sec_Cwh43p_Gpi7p_Mcd4p_complex; sec_Ted1p_complex; sec_Pmt2p_Pmt5p_Pmt1p_Pmt6p_Pmt4p_Pmt3p_complex; sec_OSTC_complex; sec_Cwh41p_complex; sec_Mns1p_complex; sec_Cue1p_Ubc6p_Ubc7p_Hrd1p_Hrd3p_Der1p_complex; sec_Cue1p_Ubc6p_Ubc7p_Yos9p_Hrd1p_Hrd3p_Der1p_Usa1p_complex; sec_Cue1p_Ubc6p_Ubc7p_Doa10p_complex; sec_Sbh1p_Sss1p_Ssh1p_Cdc48p_Ubx2p_Ufd1p_Npl4p_complex; sec_Sec12p_Sar1p_Sec23p_Sec24p_Emp24p_Erp1p_Erp2p_Erv25p_Bos1p_Bet1p_complex; sec_Sec13p_Sec31p_Sec16p_Sed4p_Sec5p_Sec17p_complex; sec_Sec12p_Sar1p_Sec23p_Sec24p_Bet1p_Bos1p_complex; sec_Sec12p_Sar1p_Sec23p_Sec24p_Erv29p_Bet1p_Bos1p_complex.

Boundary reactions, Golgi membrane, leaves the system: sec_Ypt1p_Uso1p_bug1p_Bet3p_Bet5p_Trs20p_Trs23p_Trs31p_Trs33p_complex[Golgi membrane]; sec_MPOLI_complex[Golgi membrane]; sec_MPoLII_complex[Golgi membrane]; sec_Kre2p_ktr1p_ktr3p_complex[Golgi membrane]; sec_Mnn1p_Mnn2p_Mnn5p_complex[Golgi membrane]; sec_Mnn1p_complex[Golgi membrane]; sec_Arf1p_Gea1p_Gea2p_Rer1p_Erd2p_Cop1p_Sec26p_Sec27p_Sec21p_Ret2p_Sec28p_Ret3p_complex[Golgi membrane]; sec_Arf1p_Pep12p_Swa2p_Chc1p_Clc1p_Apl4p_Apl2p_Apm1p_Aps1p_complex[Golgi membrane]; sec_Rer1p_Ret2p_Cop1p_Sec27p_Sec21p_Bet1p_complex[Golgi membrane].

Boundary reactions, Golgi, leaves the system: sec Och1p complex[Golgi].

Boundary reactions, lipid particle, leaves the system: KLMA_20419_misfolding.